Selenocompound metabolism - Geobacter sulfurreducens KN400
KEGG pathway gsk00450
Organism: Geobacter sulfurreducens KN400 (Prokaryotes > Bacteria > Thermodesulfobacteriota > Geobacter)
Derived from the reference map by orthology, which does not show that the pathway is active here.
Class: Metabolism > Metabolism of other amino acids

[Reactions]
* L-Selenocysteine => L-Alanine + Hydrogen selenide. L-Selenocysteine + Reduced acceptor <=> Hydrogen selenide + L-Alanine + Acceptor (R03599, EC 4.4.1.16). Catalysed by cysteine desulfurase / selenocysteine lyase: KN400_1894.
* Hydrogen selenide => Selenophosphoric acid. ATP + Hydrogen selenide + H2O <=> AMP + Selenophosphoric acid + Orthophosphate (R03595, EC 2.7.9.3). Catalysed by selenide, water dikinase: selD (KN400_0586).
* L-Seryl-tRNA(Sec) + Selenophosphoric acid => L-Selenocysteinyl-tRNA(Sec). L-Seryl-tRNA(Sec) + Selenophosphoric acid <=> L-Selenocysteinyl-tRNA(Sec) + Orthophosphate (R08219, EC 2.9.1.1). Catalysed by L-seryl-tRNA(Ser) seleniumtransferase: selA (KN400_3313).
* Selenate => Adenylyl selenate. ATP + Selenate <=> Diphosphate + Adenylyl selenate (R04929, EC 2.7.7.4). Catalysed by sulfate adenylyltransferase subunit 1: cysN (KN400_1737); sulfate adenylyltransferase subunit 2: cysD (KN400_1736).
* L-Selenocysteine => L-Selenocystathionine. O-Phosphorylhomoserine + L-Selenocysteine <=> L-Selenocystathionine + Orthophosphate (R04944, EC 2.5.1.48). Catalysed by cystathionine gamma-synthase: metC-1 (KN400_0932).
* L-Selenocystathionine => Selenohomocysteine. L-Selenocystathionine + H2O <=> Selenohomocysteine + Ammonia + Pyruvate (R04941, EC 4.4.1.13). Catalysed by cysteine-S-conjugate beta-lyase: metC-2 (KN400_0933).
* Selenohomocysteine => L-Selenomethionine. Selenohomocysteine + 5-Methyltetrahydropteroyltri-L-glutamate <=> L-Selenomethionine + Tetrahydropteroyltri-L-glutamate (R09365, EC 2.1.1.13). Catalysed by 5-methyltetrahydrofolate--homocysteine methyltransferase: metH (KN400_2864); methionine synthase / methylenetetrahydrofolate reductase (NADH): metF-2 (KN400_2916).
* L-Selenomethionine => Selenomethionyl-tRNA(Met). ATP + L-Selenomethionine + tRNA(Met) <=> AMP + Diphosphate + Selenomethionyl-tRNA(Met) (R04773, EC 6.1.1.10). Catalysed by methionyl-tRNA synthetase: metG (KN400_2178).
* L-Selenocysteine => L-Selenocystathionine. O-Succinyl-L-homoserine + L-Selenocysteine <=> L-Selenocystathionine + Succinate (R04946, EC 2.5.1.48). Catalysed by cystathionine gamma-synthase: metC-1.
* Selenite => Hydrogen selenide. Hydrogen selenide + 3 NADP+ + 3 H2O <=> Selenite + 3 NADPH + 5 H+ (R03596, EC 1.8.1.9). Catalysed by thioredoxin reductase (NADPH): trxB (KN400_0475).
* Methylselenic acid => Methaneselenol. 2 NADPH + 2 H+ + Methylselenic acid <=> 2 NADP+ + 2 H2O + Methaneselenol (R09372, EC 1.8.1.9). Catalysed by thioredoxin reductase (NADPH): trxB.
